purine nucleobases degradation I (anaerobic) in an organism or community that the file does not name
Subsystem of Mergem of draft translated to metanetx (mergem v1.1.0) (natJimenez/eukaryo_methods), a genome-scale metabolic model of an organism or community that the file does not name. It holds 5 reactions and 15 genes.
The model file names no subsystems; reactions are grouped by the subsystem or pathway that their identifiers have in BiGG, VMH, KEGG or MetaCyc, so a group may be only a fragment of its pathway.

reaction | equation | compartment | EC | gene rule | PMID
MNXR115620: formimidoyltetrahydrofolate cyclodeaminase | 2 H+ + a 5-formiminotetrahydrofolate <-> ammonium + a 5,10-methenyltetrahydrofolate | cytosol | - | gp_EGV__NINE____EIGHT____ZERO____THREE____THREE______FOUR____SIX______ONE__ | -
MNXR116053: methenyltetrahydrofolate cyclohydrolase | a 5,10-methenyltetrahydrofolate + H2O <-> a 10-formyltetrahydrofolate + H+ | cytosol | - | gp_EGW__ZERO____ONE____ZERO____ZERO____THREE______FOUR____SIX______ONE__ or gp_EGW__ONE____ZERO____NINE____FIVE____ONE______FOUR____SIX______ONE__ or gp_EGV__NINE____TWO____ONE____EIGHT____NINE______FOUR____SIX______ONE__ or gp_EGW__ZERO____NINE____NINE____SIX____TWO______FOUR____SIX______ONE__ or gp_EGV__NINE____NINE____SEVEN____SIX____FIVE______FOUR____SIX______ONE__ or gp_EGV__NINE____FIVE____NINE____THREE____SIX______FOUR____SIX______ONE__ | -
MNXR100464~: guanine deaminase | H+ + H2O + guanine -> ammonium + xanthine | cytosol | - | gp_EGW__ONE____TWO____SIX____THREE____EIGHT______FOUR____SIX______ONE__ or gp_EGW__ONE____ZERO____ONE____EIGHT____ZERO______FOUR____SIX______ONE__ | -
MNXR105225: xanthine:NAD+ oxidoreductase | xanthine + NAD+ + H2O <-> urate + NADH + H+ | cytosol | - | gp_EGV__NINE____NINE____FOUR____FIVE____ZERO______FOUR____SIX______ONE__ or gp_EGW__ZERO____NINE____TWO____NINE____THREE______FOUR____SIX______ONE__ or gp_EGW__ONE____ONE____NINE____SEVEN____SEVEN______FOUR____SIX______ONE__ or gp_EGV__NINE____TWO____ONE____SEVEN____SIX______FOUR____SIX______ONE__ or gp_EGW__ONE____ONE____NINE____SEVEN____EIGHT______FOUR____SIX______ONE__ or gp_EGV__NINE____NINE____FOUR____FIVE____ONE______FOUR____SIX______ONE__ | -
MNXR100747~: hypoxanthine hydroxylase | hypoxanthine + NAD+ + H2O -> xanthine + NADH + H+ | cytosol | - | gp_EGV__NINE____NINE____FOUR____FIVE____ZERO______FOUR____SIX______ONE__ or gp_EGW__ZERO____NINE____TWO____NINE____THREE______FOUR____SIX______ONE__ or gp_EGW__ONE____ONE____NINE____SEVEN____SEVEN______FOUR____SIX______ONE__ or gp_EGV__NINE____TWO____ONE____SEVEN____SIX______FOUR____SIX______ONE__ or gp_EGW__ONE____ONE____NINE____SEVEN____EIGHT______FOUR____SIX______ONE__ or gp_EGV__NINE____NINE____FOUR____FIVE____ONE______FOUR____SIX______ONE__ | -